One subsystem of Fusobacterium_mortiferum (ChildrenGutMicrobialGEMs), a genome-scale metabolic model of Fusobacterium mortiferum: 3 reactions.

1. L-Glutamate racemase, EC 5.1.1.3
   L-Glutamate ⇌ D-Glutamate  (cytosol)

2. UDP-N-acetylmuramoyl-L-alanine:D-glutamate ligase(ADP-forming), EC 6.3.2.9
   ATP + D-Glutamate + UDP-N-acetylmuramoyl-L-alanine → H+ + ADP + Phosphate + UDP-N-acetylmuramoyl-L-alanyl-D-glutamate  (cytosol)

3. UDP-N-acetylmuramate:L-alanine ligase (ADP-forming), EC 6.3.2.8
   ATP + L-Alanine + UDP-MurNAc → H+ + ADP + Phosphate + UDP-N-acetylmuramoyl-L-alanine  (cytosol)

Subsystem: D-Glutamine and D-glutamate metabolism